Amino acids and related molecules in Fructobacillus durionis DSM 19113
Subsystem of EMBL GEMs Fructobacillus durionis DSM 19113, a genome-scale metabolic model of Fructobacillus durionis DSM 19113. It holds 8 reactions and 5 genes.
The model file names no subsystems; reactions are grouped by the subsystem or pathway that their identifiers have in BiGG, VMH, KEGG or MetaCyc, so a group may be only a fragment of its pathway.

1. Tetrahydrodipicolinate acetyltransferase, EC 2.3.1.-, 2.3.1.89
   Acetyl-CoA + H2O + 2,3,4,5-Tetrahydrodipicolinate -> Coenzyme A + N Acetyl L 2 amino 6 oxopimelate  (cytosol)
   Genes: WP_091501631.1

2. Acetyl L L diaminopimelate aminotransferase
   L-Glutamate + N Acetyl L 2 amino 6 oxopimelate -> 2-Oxoglutarate + N6 Acetyl LL 2 6 diaminopimelate  (cytosol)
   Genes: WP_091501638.1

3. N6 acetyl LL 2 6 diaminoheptanedioate amidohydrolase
   H2O + N6 Acetyl LL 2 6 diaminopimelate <-> LL-2,6-Diaminoheptanedioate + Acetate  (cytosol)
   Genes: WP_091501633.1

4. 5 deoxyribos 5 ylhomocysteinase, EC 4.4.1.21
   H2O + S-Ribosyl-L-homocysteine -> L-Homocysteine + D-Ribose  (cytosol)

5. L methionine R oxide reductase  trdrd
   Reduced thioredoxin + L methionine R oxide -> H2O + L-Methionine + Oxidized thioredoxin  (cytosol)
   Genes: WP_091502057.1

6. L methionine R oxide  H2O2
   Hydrogen peroxide + L-Methionine -> H2O + L methionine R oxide  (cytosol)
   Genes: WP_091502057.1

7. L methionine S oxide reductase  H2O2
   Hydrogen peroxide + L-Methionine -> H2O + L Methionine S oxide  (cytosol)
   Genes: WP_091502055.1

8. L methionine S oxide reductase  trdrd, EC 1.8.4.13, 1.8.4.14
   Reduced thioredoxin + L Methionine S oxide -> H2O + L-Methionine + Oxidized thioredoxin  (cytosol)
   Genes: WP_091502055.1

Genes: WP_091501633.1, WP_091501631.1, WP_091501638.1, WP_091502057.1, WP_091502055.1